Inositol phosphate metabolism in Pseudomonas sp. UW4
Subsystem of Path2Models BMID000000142352, a genome-scale metabolic model of Pseudomonas sp. UW4. It holds 6 reactions and 5 genes.
The model assigns no subsystems; reactions are grouped by the KEGG pathway of their KEGG reaction, so a group may be only a fragment of its pathway. Arrows are two-way because the pipeline did not curate directions.

1. D-glyceraldehyde-3-phosphate aldose-ketose-isomerase (MNXR5115_i), EC 5.3.1.1
   glycerone phosphate <-> D-glyceraldehyde 3-phosphate  (intracellular)
   Genes: PputUW4_00702

2. 1D-myo-Inositol 3-phosphate phosphohydrolase (MNXR3546_i), EC 3.1.3.25
   H2O + 1D-myo-inositol 3-phosphate(2-) <-> myo-inositol + phosphate  (intracellular)
   Genes: PputUW4_00924

3. 1D-myo-Inositol 4-phosphate phosphohydrolase (MNXR3547_i), EC 3.1.3.25
   H2O + 1D-myo-inositol 4-phosphate(2-) <-> myo-inositol + phosphate  (intracellular)
   Genes: PputUW4_00924

4. 1D-myo-Inositol 1-phosphate phosphohydrolase (MNXR3542_i), EC 3.1.3.25
   H2O + 1D-myo-inositol 1-phosphate(2-) <-> myo-inositol + phosphate  (intracellular)
   Genes: PputUW4_00924

5. 3-Oxopropanoate:NAD+ oxidoreductase (decarboxylating, CoA-acetylating) (MNXR3607_i), EC 1.2.1.-, 1.2.1.18, 1.2.1.27
   CoA + 3-oxopropanoate + NAD(+) <-> NADH(2-) + CO(2) + acetyl-CoA(4-)  (intracellular)
   Genes: PputUW4_00601 or PputUW4_00607 or PputUW4_02230

6. 3-Oxopropanoate:NADP+ oxidoreductase (decarboxylating, CoA-acetylating) (MNXR5704_i), EC 1.2.1.-, 1.2.1.18
   CO(2) + acetyl-CoA(4-) + NADPH <-> CoA + 3-oxopropanoate + NADP(+)  (intracellular)
   Genes: PputUW4_00601 or PputUW4_00607 or PputUW4_02230